Pseudomonas_mandelii (AuReMe/HoloInteract): fatty acid salvage
Organism: Pseudomonas mandelii
3 reactions and 4 genes.

- (2E)-dec-2-enoyl-CoA + H2O -> (S)-3-hydroxydecanoyl-CoA in the cytosol. enoyl-CoA hydratase, encoded by (K3369_RS14770) or (K3369_RS21460).
- (S)-3-hydroxydecanoyl-CoA + NAD+ -> 3-oxodecanoyl-CoA + NADH + H+ in the cytosol. 3-hydroxyacyl-CoA dehydrogenase, encoded by K3369_RS21460.
- 3-oxodecanoyl-CoA + coenzyme A -> octanoyl-CoA + acetyl-CoA in the cytosol. acetyl-CoA C-acyltransferase FadA, encoded by (K3369_RS14760) or (K3369_RS21460) or (K3369_RS21455).